A KEGG organism pathway
Organism: Burkholderia pseudomallei MSHR305 (Prokaryotes > Bacteria > Betaproteobacteria > Burkholderia)
The steps and any description are KEGG's general ones. This genome's genes are matched to them by orthology.

## Genes
chb (BDL_1480): chitobiase [K12373; EC 3.2.1.52]
BDL_1394: putative beta-mannosidase [K01192; EC 3.2.1.25]

Name of this pathway: Other glycan degradation - Burkholderia pseudomallei MSHR305
KEGG pathway bpse00511
Class: Metabolism > Glycan biosynthesis and metabolism
